Ubiquinone and other terpenoid-quinone biosynthesis in Escherichia coli O103H2 str 12009
Subsystem of AGORA2 Escherichia coli O103H2 str 12009, a genome-scale metabolic model of Escherichia coli O103H2 str 12009, version 2.01. It holds 28 reactions and 17 genes.

1. oxidoreductase (2OMMBOX), EC 1.14.13.-
   2-Octaprenyl-3-methyl-6-methoxy-1,4-benzoquinone + NADPH + O2 -> H2O + NADP+ + 2-Octaprenyl-3-methyl-5-hydroxy-6-methoxy-1,4-benzoquinone  (cytosol)
   Genes: 585395.4.705_16.peg

2. 3-demethylubiquinone-9 3-o-methyltransferase (DMQMT2), EC 2.1.1.64
   S-Adenosyl-L-methionine + 2-Octaprenyl-3-methyl-5-hydroxy-6-methoxy-1,4-benzoquinone <-> S-Adenosyl-L-homocysteine + Ubiquinone-8  (cytosol)
   Genes: 585395.4.2827_11.peg or 585395.4.2827_11.peg

3. S-adenosylmethione,2-demthylmenaquinone methyltransferase (menaquinone 7) (AMMQT72)
   S-Adenosyl-L-homocysteine + Menaquinol 7 + NADP+ -> 2-Demethylmenaquinone 7 + S-Adenosyl-L-methionine + NADPH  (cytosol)

4. 1,4-dihydroxy-2-naphthoate polyprenyltransferase (DHNAOT7), EC 2.5.1.74
   2-Demethylmenaquinone 7 + CO2 + NADH + Diphosphate -> 1,4-Dihydroxy-2-naphthoate + all-trans-Heptaprenyl diphosphate + NAD+  (cytosol)

5. 1,4-dihydroxy-2-naphthoate octaprenyltransferase (DHNAOT)
   1,4-Dihydroxy-2-naphthoate + all-trans-Octaprenyl diphosphate -> 2-Demethylmenaquinone 8 + CO2 + H+ + Diphosphate  (cytosol)
   Genes: 585395.4.4812.peg

6. S-adenosylmethione:2-demthylmenaquinone methyltransferase (menaquinone 8) (AMMQT8r)
   2-Demethylmenaquinone 8 + S-Adenosyl-L-methionine <-> S-Adenosyl-L-homocysteine + H+ + Menaquinone 8  (cytosol)
   Genes: 585395.4.4536.peg

7. 1,4-dihydroxy-2-naphthoate octaprenyltransferase (DHNAOT4), EC 2.5.1.74
   1,4-Dihydroxy-2-naphthoate + H+ + all-trans-Octaprenyl diphosphate -> 2-Demethylmenaquinol 8 + CO2 + Diphosphate  (cytosol)

8. S-adenosylmethione:2-demthylmenaquinole methyltransferase (menaquinone 8) (AMMQLT8), EC 2.1.1.163
   2-Demethylmenaquinol 8 + S-Adenosyl-L-methionine -> S-Adenosyl-L-homocysteine + H+ + Menaquinol 8  (cytosol)

9. 3-Dimethylubiquinonol 3-methyltransferase (DMQMT), EC 2.1.1.64
   2-Octaprenyl-3-methyl-5-hydroxy-6-methoxy-1,4-benzoquinol + S-Adenosyl-L-methionine -> S-Adenosyl-L-homocysteine + H+ + Ubiquinol-8  (cytosol)

10. 2-octaprenyl-6-hydroxyphenol methylase (OHPHM), EC 2.1.1.222, 2.1.1.64
   2-Octaprenyl-6-hydroxyphenol + S-Adenosyl-L-methionine -> 2-Octaprenyl-6-methoxyphenol + S-Adenosyl-L-homocysteine + H+  (cytosol)
   Genes: 585395.4.2827_11.peg or 585395.4.2827_11.peg

11. 2-octaprenyl-6-methoxyphenol hydroxylase (2OMPHH), EC 1.14.13.-
   2-Octaprenyl-6-methoxyphenol + O2 -> 2-Octaprenyl-6-methoxy-1,4-benzoquinone + H2O  (cytosol)
   Genes: 585395.4.3637.peg

12. 2-octaprenyl-6-methoxyphenol hydroxylase (anaerobic) (OMPHHX3), EC 1.14.13.-
   2-Octaprenyl-6-methoxyphenol + 2 ATP + 3 H2O + NAD+ -> 2-Octaprenyl-6-methoxy-1,4-benzoquinol + 2 ADP + 3 H+ + NADH + 2 phosphate  (cytosol)

13. 2-Octaprenyl-6-methoxy-benzoquinol methylase (OMBZLM), EC 2.1.1.201
   2-Octaprenyl-6-methoxy-1,4-benzoquinol + S-Adenosyl-L-methionine -> 2-Octaprenyl-3-methyl-6-methoxy- 1,4-benzoquinol + S-Adenosyl-L-homocysteine + H+  (cytosol)

14. 2-Octaprenyl-3-methyl-6-methoxy-1,4-benzoquinol hydroxylase (anaerobic) (OMMBLHX3), EC 1.14.13.-
   2-Octaprenyl-3-methyl-6-methoxy- 1,4-benzoquinol + 2 ATP + 3 H2O + NAD+ -> 2-Octaprenyl-3-methyl-5-hydroxy-6-methoxy-1,4-benzoquinol + 2 ADP + 3 H+ + NADH + 2 phosphate  (cytosol)

15. Chorismate pyruvate lyase (CHRPL), EC 4.1.3.40
   chorismate -> 4-hydroxybenzoate + Pyruvate  (cytosol)
   Genes: 585395.4.5022_1.peg

16. Hydroxybenzoate octaprenyltransferase (HBZOPT), EC 2.5.1.39
   4-hydroxybenzoate + all-trans-Octaprenyl diphosphate -> 3-Octaprenyl-4-hydroxybenzoate + Diphosphate  (cytosol)
   Genes: 585395.4.5023_4.peg

17. Octaprenyl-hydroxybenzoate decarboxylase (OPHBDC), EC 4.1.1.-
   3-Octaprenyl-4-hydroxybenzoate + H+ -> 2-Octaprenylphenol + CO2  (cytosol)
   Genes: 585395.4.4528_6.peg

18. R04987 (NOPHMO), EC 1.14.13.-
   2-Octaprenylphenol + H+ + NADPH + O2 -> 2-Octaprenyl-6-hydroxyphenol + H2O + NADP+  (cytosol)
   Genes: 585395.4.3636.peg

19. 2-Octaprenylphenol hydroxylase (anaerobic) (OPHHX3)
   2-Octaprenylphenol + 2 ATP + 3 H2O + NAD+ -> 2-Octaprenyl-6-hydroxyphenol + 2 ADP + 3 H+ + NADH + 2 phosphate  (cytosol)

20. 2 succinyl 6 hydroxy 2 4 cyclohexadiene 1 carboxylate synthase (2S6HCC), EC 4.2.99.20, 2.2.1.9
   2-Oxoglutarate + H+ + Isochorismate <-> 2-Succinyl-6-hydroxy-2,4-cyclohexadiene-1-carboxylate + CO2 + Pyruvate  (cytosol)

21. O-succinylbenzoate-CoA synthase (SUCBZS), EC 4.2.1.-
   2-Succinyl-6-hydroxy-2,4-cyclohexadiene-1-carboxylate -> H2O + o-Succinylbenzoate  (cytosol)
   Genes: 585395.4.2855.peg

22. o-succinylbenzoate-CoA ligase (SUCBZL), EC 6.2.1.26
   ATP + CoA + o-Succinylbenzoate -> AMP + Diphosphate + O-Succinylbenzoyl-CoA  (cytosol)
   Genes: 585395.4.2854.peg

23. 1,4-dihydroxy-2-naphthoyl-CoA synthase (DHNAS)
   H+ + O-Succinylbenzoyl-CoA -> 1,4-Dihydroxy-2-naphthoyl-CoA + H2O  (cytosol)
   Genes: ECO103_RS14395

24. 1,4-dihydroxy-2-naphthoyl-CoA hydrolase (NCOAH)
   1,4-Dihydroxy-2-naphthoyl-CoA + H2O -> CoA + 1,4-Dihydroxy-2-naphthoate + H+  (cytosol)
   Genes: 585395.4.1915.peg

25. naphthoate synthase (NPHS), EC 4.1.3.36
   O-Succinylbenzoyl-CoA -> CoA + 1,4-Dihydroxy-2-naphthoate  (cytosol)
   Genes: 585395.4.2856.peg

26. isochorismate synthase (ICHORS), EC 5.4.99.6
   chorismate <-> Isochorismate  (cytosol)
   Genes: 585395.4.2859.peg

27. 2-succinyl-5-enolpyruvyl-6-hydroxy-3-cyclohexene-1-carboxylic-acid synthase (SEPHCHS), EC 2.2.1.9
   2-Oxoglutarate + H+ + Isochorismate -> 2-Succinyl-5-enolpyruvyl-6-hydroxy-3-cyclohexene-1-carboxylate + CO2  (cytosol)
   Genes: 585395.4.2858.peg

28. 2-succinyl-6-hydroxy-2,4-cyclohexadiene-1-carboxylate synthase (SHCHCS3), EC 4.2.99.20
   2-Succinyl-5-enolpyruvyl-6-hydroxy-3-cyclohexene-1-carboxylate -> 2-Succinyl-6-hydroxy-2,4-cyclohexadiene-1-carboxylate + Pyruvate  (cytosol)
   Genes: 585395.4.2857.peg